One subsystem of R_gnavus (DriesClose/Validation-PaRMMoSaHN), a genome-scale metabolic model of an organism or community that the file does not name: 9 reactions and 2 genes.

reaction | equation | compartment | EC | gene rule | PMID
L-Tryptophan:2-oxoglutarate aminotransferase | 2-Oxoglutarate + L-Tryptophan ⇌ L-Glutamate + Indolepyruvate | cytosol | 2.6.1.1, 2.6.1.57, 2.6.1.27 | BPNJPA_14310 | -
5-Hydroxy-L-tryptophan:2-oxoglutarate aminotransferase | 2-Oxoglutarate + 5-Hydroxy-L-tryptophan ⇌ L-Glutamate + 5-Hydroxyindolepyruvate | cytosol | 2.6.1.1, 2.6.1.57, 2.6.1.27 | BPNJPA_14310 | -
Indolelactate:NAD+ oxidoreductase | NAD + Indolelactate ⇌ H+ + NADH + Indolepyruvate | cytosol | 1.1.1.110, 1.1.1.222 | BPNJPA_10675 | -
Phenyllactate:NAD+ oxidoreductase | NAD + PLCT ⇌ H+ + NADH + Phenylpyruvate | cytosol | 1.1.1.110, 1.1.1.222 | BPNJPA_10675 | -
Phenyllactate:NADP+ oxidoreductase | NADP + PLCT ⇌ H+ + NADPH + Phenylpyruvate | cytosol | 1.1.1.110, 1.1.1.222 | BPNJPA_10675 | -
4-hydroxyphenyllactate:NAD+ oxidoreductase | NAD + HPL ⇌ H+ + NADH + p-hydroxyphenylpyruvate | cytosol | 1.1.1.110, 1.1.1.222 | BPNJPA_10675 | -
(R)-3-(4-hydroxyphenyl)lactate:NAD+ 2-oxidoreductase | NAD + (R)-3-(4-Hydroxyphenyl)lactate ⇌ H+ + NADH + p-hydroxyphenylpyruvate | cytosol | 1.1.1.110, 1.1.1.222 | BPNJPA_10675 | -
4-Hydroxyphenyllactate:NADP+ oxidoreductase | NADP + HPL ⇌ H+ + NADPH + p-hydroxyphenylpyruvate | cytosol | 1.1.1.110, 1.1.1.222 | BPNJPA_10675 | -
(R)-3-(4-hydroxyphenyl)lactate:NADP+ 2-oxidoreductase | NADP + (R)-3-(4-Hydroxyphenyl)lactate ⇌ H+ + NADPH + p-hydroxyphenylpyruvate | cytosol | 1.1.1.110, 1.1.1.222 | BPNJPA_10675 | -

Subsystem: PWY-8017-2